YL44 (AGStecher/OMM12-Resource): L-tryptophan degradation VI (via tryptamine)
Organism: Akkermansia muciniphila
18 reactions and 2 genes.

- H2O + O2 + Tryptamine → H2O2 + NH3 + Indoleacetaldehyde in the cytosol. Tryptamine:oxygen oxidoreductase(deaminating)(flavin-containing) (EC 1.4.3.4, 1.4.3.9), encoded by QQR32890_1 or QQR33577_1.
- H2O + O2 + Tyramine → H2O2 + NH3 + 4-Hydroxyphenylacetaldehyde in the cytosol. Tyramine:oxygen oxidoreductase(deaminating)(flavin-containing) (EC 1.4.3.4, 1.4.3.9), encoded by QQR32890_1 or QQR33577_1.
- H2O + O2 + Aminoacetone → H2O2 + NH3 + 2-Oxopropanal in the cytosol. Aminoacetone:oxygen oxidoreductase(deaminating)(flavin-containing) (EC 1.4.3.4, 1.4.3.9), encoded by QQR32890_1 or QQR33577_1.
- H2O + O2 + Arterenol → H2O2 + NH3 + 3,4-Dihydroxymandelaldehyde in the cytosol. 4-[(1R)-2-Amino-1-hydroxyethyl]-1,2-benzenediol:oxygen oxidoreductase(deaminating)(flavin-containing) (EC 1.4.3.4, 1.4.3.9), encoded by QQR32890_1 or QQR33577_1.
- H2O + O2 + Phenethylamine → H2O2 + NH3 + alpha-Tolualdehyde in the cytosol. Phenethylamine:oxygen oxidoreductase (deaminating) (EC 1.4.3.4, 1.4.3.9), encoded by QQR32890_1 or QQR33577_1.
- H2O + O2 + Serotonin → H2O2 + NH3 + 5-Hydroxyindoleacetaldehyde in the cytosol. 5-Hydroxytryptamine:oxygen oxidoreductase(deaminating)(flavin-containing) (EC 1.4.3.4, 1.4.3.9), encoded by QQR32890_1 or QQR33577_1.
- H2O + O2 + L-Adrenaline → H2O2 + 3,4-Dihydroxymandelaldehyde + Methanamine in the cytosol. 4-[(1R)-1-Hydroxy-2-(methylamino)ethyl]-1,2-benzenediol:oxygen oxidoreductase(deaminating)(flavin-containing) (EC 1.4.3.4, 1.4.3.9), encoded by QQR32890_1 or QQR33577_1.
- H2O + O2 + N-Acetylputrescine → H2O2 + NH3 + N4-Acetylaminobutanal in the cytosol. N-Acetylputrescine:oxygen oxidoreductase(deaminating)(flavin-containing) (EC 1.4.3.4, 1.4.3.9), encoded by QQR32890_1 or QQR33577_1.
- H2O + O2 + Dopamine → H2O2 + NH3 + Protocatechuatealdehyde in the cytosol. 4-(2-Aminoethyl)-1,2-benzenediol:oxygen oxidoreductase(deaminating)(flavin-containing) (EC 1.4.3.4, 1.4.3.9), encoded by QQR32890_1 or QQR33577_1.
- H2O + O2 + 3-Methylhistamine → H2O2 + NH3 + Methylimidazoleacetaldehyde in the cytosol. N-Methylhistamine:oxygen oxidoreductase (deaminating) (copper-containing) (EC 1.4.3.4, 1.4.3.9), encoded by QQR32890_1 or QQR33577_1.
- H2O + O2 + 3-Methoxytyramine → H2O2 + NH3 + 3-Methoxy-4-hydroxyphenylacetaldehyde in the cytosol. 3-Methoxytyramine:oxygen oxidoreductase (deaminating) (copper-containing) (EC 1.4.3.4, 1.4.3.9), encoded by QQR32890_1 or QQR33577_1.
- H2O + O2 + L-Normetanephrine → H2O2 + NH3 + 3-Methoxy-4-hydroxyphenylglycolaldehyde in the cytosol. L-Normetanephrine:oxygen oxidoreductase (deaminating) (copper-containing) (EC 1.4.3.4, 1.4.3.9), encoded by QQR32890_1 or QQR33577_1.
- H2O + O2 + L-Metanephrine → H2O2 + Methanamine + 3-Methoxy-4-hydroxyphenylglycolaldehyde in the cytosol. L-Metanephrine:oxygen oxidoreductase (deaminating) (flavin-containing) (EC 1.4.3.4, 1.4.3.9), encoded by QQR32890_1 or QQR33577_1.
- O2 + 3-Hydroxykynurenamine → H2O2 + NH3 + Quinoline-4,8-diol in the cytosol. 3-Hydroxykynurenamine:oxygen oxidoreductase(deaminating)(flavin-containing) (EC 1.4.3.4, 1.4.3.9), encoded by QQR32890_1 or QQR33577_1.
- O2 + 5-Hydroxykynurenamine → H2O2 + NH3 + Quinoline-4,6-diol in the cytosol. 5-Hydroxykynurenamine:oxygen oxidoreductase(deaminating)(flavin-containing) (EC 1.4.3.4, 1.4.3.9), encoded by QQR32890_1 or QQR33577_1.
- H2O + O2 + Didemethylcitalopram → H2O2 + NH3 + Citalopram aldehyde in the cytosol. didemethylcitalopram:oxygen oxidoreductase(deaminating)(flavin-containing) (EC 1.4.3.4, 1.4.3.9), encoded by QQR32890_1 or QQR33577_1.
- H2O + O2 + Citalopram → H2O2 + Citalopram aldehyde + (CH3)2NH in the cytosol. Citalopram:oxygen oxidoreductase(deaminating)(flavin-containing) (EC 1.4.3.4, 1.4.3.9), encoded by QQR32890_1 or QQR33577_1.
- H2O + O2 + Demethylcitalopram → H2O2 + Methanamine + Citalopram aldehyde in the cytosol. Demethylcitalopram:oxygen oxidoreductase(deaminating)(flavin-containing) (EC 1.4.3.4, 1.4.3.9), encoded by QQR32890_1 or QQR33577_1.